Glycolysis / Gluconeogenesis in Enterococcus faecalis D32
Subsystem of Path2Models BMID000000142199, a genome-scale metabolic model of Enterococcus faecalis D32. It holds 38 reactions and 47 genes.
The model assigns no subsystems; reactions are grouped by the KEGG pathway of their KEGG reaction, so a group may be only a fragment of its pathway. Arrows are two-way because the pipeline did not curate directions.

1. D-fructose-1,6-bisphosphate D-glyceraldehyde-3-phosphate-lyase (glycerone-phosphate-forming), EC 4.1.2.13
   D-fructofuranose 1,6-bisphosphate(4-) <-> D-glyceraldehyde 3-phosphate + glycerone phosphate  (intracellular)
   Genes: EFD32_0975
   KEGG R01068, R01070

2. D-glyceraldehyde-3-phosphate:NAD+ oxidoreductase (phosphorylating), EC 1.2.1.12, 1.2.1.13, 1.2.1.59
   H(+) + NADH(2-) + 3-phosphonato-D-glyceroyl phosphate(4-) <-> D-glyceraldehyde 3-phosphate + NAD(+) + phosphate  (intracellular)
   Genes: EFD32_1272 or EFD32_1620
   KEGG R01061

3. D-glyceraldehyde-3-phosphate aldose-ketose-isomerase, EC 5.3.1.1
   glycerone phosphate <-> D-glyceraldehyde 3-phosphate  (intracellular)
   Genes: EFD32_1618
   KEGG R01015

4. D-glyceraldehyde-3-phosphate:NADP+ oxidoreductase (phosphorylating), EC 1.2.1.13, 1.2.1.59
   H(+) + 3-phosphonato-D-glyceroyl phosphate(4-) + NADPH <-> NADP(+) + D-glyceraldehyde 3-phosphate + phosphate  (intracellular)
   Genes: EFD32_1272 or EFD32_1620
   KEGG R01063

5. Ethanol:NADP+ oxidoreductase, EC 1.1.1.1, 1.1.1.184, 1.1.1.191, 1.1.1.2, 1.1.1.21, 1.1.1.215, 1.1.1.263, 1.1.1.265, 1.1.1.283, 1.1.1.71, 1.1.1.72, 1.1.1.79, 1.1.1.91
   H(+) + NADPH + acetaldehyde <-> ethanol + NADP(+)  (intracellular)
   Genes: EFD32_0711
   KEGG R00746

6. ethanol:NAD+ oxidoreductase, EC 1.1.1.1, 1.1.1.6, 1.1.1.71, 1.1.1.78
   H(+) + NADH(2-) + acetaldehyde <-> ethanol + NAD(+)  (intracellular)
   Genes: EFD32_0711
   KEGG R00754

7. ethanol:cytochrome c oxidoreductase, EC 1.1.2.8
   2 H(+) + 2 ferrocytochrome c + acetaldehyde <-> 2 ferricytochrome c + ethanol  (intracellular)
   Genes: EFD32_0711
   KEGG R05198

8. ethanol:cytochrome c oxidoreductase, EC 1.1.2.7
   2 H(+) + 2 a reduced cytochrome cL + acetaldehyde <-> ethanol + 2 Cytochrome cL  (intracellular)
   Genes: EFD32_0711
   KEGG R09127

9. (S)-Lactate:NAD+ oxidoreductase, EC 1.1.1.27
   H(+) + NADH(2-) + pyruvate <-> (S)-lactate + NAD(+)  (intracellular)
   Genes: EFD32_0196 or EFD32_0455
   KEGG R00703

10. enzyme N6-(dihydrolipoyl)lysine:NAD+ oxidoreductase, EC 1.8.1.4
   H(+) + NADH(2-) + Enzyme N6-(lipoyl)lysine <-> dihydrolipoylprotein + NAD(+)  (intracellular)
   Genes: EFD32_1168 or EFD32_1396 or EFD32_1393 or EFD32_1394 or EFD32_1395 or EFD32_1165 or EFD32_1166 or EFD32_1167
   KEGG R07618

11. acetyl-CoA:enzyme N6-(dihydrolipoyl)lysine S-acetyltransferase, EC 2.3.1.12
   dihydrolipoylprotein + acetyl-CoA(4-) <-> CoA + [Dihydrolipoyllysine-residue acetyltransferase] S-acetyldihydrolipoyllysine  (intracellular)
   Genes: EFD32_1167 or EFD32_1165 or EFD32_1166 or EFD32_1168 or EFD32_1396
   KEGG R02569

12. R03270, EC 1.2.4.1
   H(+) + [Dihydrolipoyllysine-residue acetyltransferase] S-acetyldihydrolipoyllysine + Thiamine diphosphate <-> 2-Hydroxyethyl-ThPP + Enzyme N6-(lipoyl)lysine  (intracellular)
   Genes: EFD32_1165 or EFD32_1166 or EFD32_1167 or EFD32_1168 or EFD32_1396
   KEGG R03270

13. pyruvate:thiamin diphosphate acetaldehydetransferase (decarboxylating), EC 1.2.4.1, 2.2.1.6, 4.1.1.1
   H(+) + H(+) + pyruvate + Thiamine diphosphate <-> CO(2) + 2-Hydroxyethyl-ThPP  (intracellular)
   Genes: EFD32_1165 or EFD32_1166 or EFD32_1014 or EFD32_1167 or EFD32_1168 or EFD32_1396
   KEGG R00014

14. pyruvate:ferredoxin 2-oxidoreductase (CoA-acetylating), EC 1.2.7.-, 1.2.7.1
   H(+) + CO(2) + reduced ferredoxin + acetyl-CoA(4-) <-> CoA + oxidized ferredoxin + pyruvate  (intracellular)
   Genes: EFD32_1165 or EFD32_1166 or EFD32_1167 or EFD32_1168 or EFD32_1352 or EFD32_1396 or EFD32_1749 or EFD32_2128
   KEGG R01196

15. ATP:pyruvate 2-O-phosphotransferase, EC 2.7.1.40
   pyruvate + ATP <-> H(+) + ADP + phosphoenolpyruvate  (intracellular)
   Genes: EFD32_0859 or EFD32_0848
   KEGG R00200

16. 2-phospho-D-glycerate hydro-lyase (phosphoenolpyruvate-forming), EC 4.2.1.11
   H2O + phosphoenolpyruvate <-> 2-phospho-D-glycerate  (intracellular)
   Genes: EFD32_1617
   KEGG R00658

17. 2-Phospho-D-glycerate 2,3-phosphomutase, EC 5.4.2.1, 5.4.2.4
   3-phospho-D-glycerate <-> 2-phospho-D-glycerate  (intracellular)
   Genes: EFD32_0140 or EFD32_0213 or EFD32_2050 or EFD32_2222 or EFD32_2562
   KEGG R01518

18. ATP:D-fructose-6-phosphate 1-phosphotransferase, EC 2.7.1.11
   H(+) + D-fructofuranose 1,6-bisphosphate(4-) + ADP <-> ATP + beta-D-fructofuranose 6-phosphate(2-)  (intracellular)
   Genes: EFD32_0858 or EFD32_1245
   KEGG R00756, R04779

19. D-Fructose-1,6-bisphosphate 1-phosphohydrolase, EC 3.1.3.11
   H2O + D-fructofuranose 1,6-bisphosphate(4-) <-> beta-D-fructofuranose 6-phosphate(2-) + phosphate  (intracellular)
   Genes: EFD32_1245 or EFD32_0858
   KEGG R00762, R04780

20. alpha-D-Glucose 6-phosphate ketol-isomerase, EC 5.3.1.9
   beta-D-fructofuranose 6-phosphate(2-) <-> alpha-D-glucose 6-phosphate(2-)  (intracellular)
   Genes: EFD32_1229
   KEGG R02740

21. Protein-N(pai)-phosphohistidine:sugar N(pai)-phosphotransferase, EC 2.7.1.69
   2 H(+) + alpha-D-glucose 6-phosphate(2-) + Protein histidine <-> D-glucopyranose + Protein N(pi)-phospho-L-histidine  (intracellular)
   Genes: EFD32_0028 or EFD32_0769 or EFD32_2055
   KEGG R02738

22. Protein-N(pai)-phosphohistidine:sugar N(pai)-phosphotransferase, EC 2.7.1.69
   2 H(+) + arbutin 6-phosphate + Protein histidine <-> hydroquinone O-beta-D-glucopyranoside + Protein N(pi)-phospho-L-histidine  (intracellular)
   Genes: EFD32_0769 or EFD32_2055
   KEGG R05132

23. Protein-N(pai)-phosphohistidine:sugar N(pai)-phosphotransferase, EC 2.7.1.69
   2 H(+) + salicin-6-phosphate + Protein histidine <-> salicin + Protein N(pi)-phospho-L-histidine  (intracellular)
   Genes: EFD32_0769 or EFD32_2055
   KEGG R04394

24. alpha-D-Glucose 1-phosphate 1,6-phosphomutase, EC 5.4.2.10, 5.4.2.2, 5.4.2.5, 5.4.2.6, 5.4.2.8
   alpha-D-glucose 6-phosphate(2-) <-> alpha-D-glucose 1-phosphate(2-)  (intracellular)
   Genes: EFD32_2042
   KEGG R00959

25. alpha-D-Glucose 6-phosphate ketol-isomerase, EC 5.1.3.15, 5.3.1.9
   alpha-D-glucose 6-phosphate(2-) <-> beta-D-glucose 6-phosphate(2-)  (intracellular)
   Genes: EFD32_1229
   KEGG R02739

26. D-glucose-6-phosphate aldose-ketose-isomerase, EC 5.3.1.9
   beta-D-fructofuranose 6-phosphate(2-) <-> beta-D-glucose 6-phosphate(2-)  (intracellular)
   Genes: EFD32_1229
   KEGG R00771, R03321

27. ATP:beta-D-glucose 6-phosphotransferase, EC 2.7.1.1, 2.7.1.2
   H(+) + beta-D-glucose 6-phosphate(2-) + ADP <-> beta-D-glucose + ATP  (intracellular)
   Genes: EFD32_2401
   KEGG R01600

28. D-glucose 1-epimerase, EC 5.1.3.3
   beta-D-glucose <-> alpha-D-glucose  (intracellular)
   Genes: EFD32_0766 or EFD32_0879
   KEGG R01602

29. ATP:alpha-D-glucose 6-phosphotransferase, EC 2.7.1.1, 2.7.1.2
   H(+) + alpha-D-glucose 6-phosphate(2-) + ADP <-> ATP + alpha-D-glucose  (intracellular)
   Genes: EFD32_2401
   KEGG R01786

30. alpha-D-Glucose 6-phosphate phosphohydrolase, EC 3.1.3.9
   H2O + alpha-D-glucose 6-phosphate(2-) <-> phosphate + alpha-D-glucose  (intracellular)
   Genes: EFD32_2401
   KEGG R01788

31. Polyphosphate:D-glucose 6-phosphotransferase, EC 2.7.1.63
   an oligophosphate + alpha-D-glucose <-> an oligophosphate + alpha-D-glucose 6-phosphate(2-)  (intracellular)
   Genes: EFD32_2401
   KEGG R02189

32. Polyphosphate:D-glucose 6-phosphotransferase, EC 2.7.1.63
   beta-D-glucose + an oligophosphate <-> an oligophosphate + beta-D-glucose 6-phosphate(2-)  (intracellular)
   Genes: EFD32_2401
   KEGG R02187

33. Arbutin 6-phosphate glucohydrolase, EC 3.2.1.86
   H2O + arbutin 6-phosphate <-> hydroquinone + beta-D-glucose 6-phosphate(2-)  (intracellular)
   Genes: EFD32_0013 or EFD32_0211 or EFD32_0212 or EFD32_0230 or EFD32_0833 or EFD32_1044 or EFD32_1224 or EFD32_1345 or EFD32_2165
   KEGG R05133

34. Salicin 6-phosphate glucohydrolase, EC 3.2.1.86
   H2O + salicin-6-phosphate <-> salicyl alcohol + beta-D-glucose 6-phosphate(2-)  (intracellular)
   Genes: EFD32_0013 or EFD32_0211 or EFD32_0212 or EFD32_0230 or EFD32_0833 or EFD32_1044 or EFD32_1224 or EFD32_1345 or EFD32_2165
   KEGG R05134

35. ADP:D-glucose 6-phosphotransferase, EC 2.7.1.147
   H(+) + AMP + beta-D-glucose 6-phosphate(2-) <-> beta-D-glucose + ADP  (intracellular)
   Genes: EFD32_2401
   KEGG R09086

36. ADP:D-glucose 6-phosphotransferase, EC 2.7.1.147
   H(+) + AMP + alpha-D-glucose 6-phosphate(2-) <-> ADP + alpha-D-glucose  (intracellular)
   Genes: EFD32_2401
   KEGG R09085

37. ADP:D-fructose-6-phosphate 1-phosphotransferase, EC 2.7.1.146
   H(+) + AMP + D-fructofuranose 1,6-bisphosphate(4-) <-> ADP + beta-D-fructofuranose 6-phosphate(2-)  (intracellular)
   Genes: EFD32_0858 or EFD32_1245
   KEGG R05805, R09084

38. ATP:3-phospho-D-glycerate 1-phosphotransferase, EC 2.7.2.3
   3-phosphonato-D-glyceroyl phosphate(4-) + ADP <-> 3-phospho-D-glycerate + ATP  (intracellular)
   Genes: EFD32_1619
   KEGG R01512

Genes: EFD32_0975, EFD32_0711, EFD32_1165, EFD32_1166, EFD32_1014, EFD32_1167, EFD32_1168, EFD32_1396, EFD32_0196, EFD32_0455, EFD32_0859, EFD32_0848, EFD32_1617, EFD32_0140, EFD32_0213, EFD32_2050, EFD32_2222, EFD32_2562, EFD32_1272, EFD32_1620, EFD32_1618, EFD32_0858, EFD32_1245, EFD32_0028, EFD32_0769, EFD32_2055, EFD32_1229, EFD32_2042, EFD32_2401, EFD32_0766, EFD32_0879, EFD32_1393, EFD32_1394, EFD32_1395, EFD32_1619, EFD32_0013, EFD32_0211, EFD32_0212, EFD32_0230, EFD32_0833, EFD32_1044, EFD32_1224, EFD32_1345, EFD32_2165, EFD32_1352, EFD32_1749, EFD32_2128